AAA027L06_SEED_model (joshamilton/Hamilton_acI_2017): Peptidoglycan biosynthesis
Organism: an organism or community that the file does not name
6 reactions and 7 genes.
The model file names no subsystems; reactions are grouped by the subsystem or pathway that their identifiers have in BiGG, VMH, KEGG or MetaCyc, so a group may be only a fragment of its pathway.

- Bactoprenyl diphosphate + H2O => H+ + Phosphate + Undecaprenylphosphate in the cytosol_0. Undecaprenyl-diphosphate phosphohydrolase (EC 3.6.1.27), encoded by AAA027L06_CDS_1294.
- UDP-N-acetylmuramoyl-L-alanyl-D-glutamyl-6-carboxy-L-lysyl-D-alanyl- D-alanine + Undecaprenylphosphate <=> Undecaprenyl-diphospho-N-acetylmuramoyl-L-alanyl-D-glutamyl-meso-2-6-diaminopimeloyl-D-alanyl-D-alanine + UMP in the cytosol_0. UDPMurAc(oyl-L-Ala-D-gamma-Glu-L-Lys-D-Ala-D-Ala):undecaprenyl- (EC 2.7.8.13), encoded by AAA027L06_CDS_2352 or AAA027L06_CDS_1956 or AAA027L06_CDS_2186.
- UDPMurAc(oyl-L-Ala-D-gamma-Glu-L-Lys-D-Ala-D-Ala) + Undecaprenylphosphate <=> UMP + MurAc(oyl-L-Ala-D-gamma-Glu-L-Lys-D-Ala-D-Ala)-diphospho- undecaprenol in the cytosol_0. UDPMurAc(oyl-L-Ala-D-gamma-Glu-L-Lys-D-Ala-D-Ala):undecaprenyl- (EC 2.7.8.13), encoded by AAA027L06_CDS_2352 or AAA027L06_CDS_1956 or AAA027L06_CDS_2186.
- MurAc(oyl-L-Ala-D-gamma-Glu-L-Lys-D-Ala-D-Ala)-diphospho- undecaprenol + UDP-N-acetylglucosamine <=> UDP + Undecaprenyl-diphospho-N-acetylmuramoyl-(N-acetylglucosamine)-L-alanyl-gamma-D-glutamyl-L-lysyl-D-alanyl-D-alanine in the cytosol_0. UDP-N-acetylglucosamine-N-acetylmuramyl-(pentapeptide)pyrophosphoryl-undecaprenol N-acetylglucosamine transferase (EC 2.4.1.227), encoded by AAA027L06_CDS_1953.
- ATP + NH3 + Undecaprenyl-diphospho-N-acetylmuramoyl-(N-acetylglucosamine)-L-alanyl-gamma-D-glutamyl-L-lysyl-D-alanyl-D-alanine => H+ + Phosphate + Undecaprenyl-diphospho-N-acetylmuramoyl-(N-acetylglucosamine)-L-alanyl-D-isoglutaminyl-L-lysyl-D-alanyl-D-alanine + ADP in the cytosol_0. Undecaprenyl-diphospho-N-acetylmuramoyl-(N-acetylglucosamine)- (EC 6.3.1.2), encoded by AAA027L06_CDS_1710 or AAA027L06_CDS_2226.
- Undecaprenyl-diphospho-N-acetylmuramoyl-L-alanyl-D-glutamyl-meso-2-6-diaminopimeloyl-D-alanyl-D-alanine + UDP-N-acetylglucosamine <=> UDP + Undecaprenyl-diphospho-N-acetylmuramoyl--N-acetylglucosamine-L-ala-D-glu-meso-2-6-diaminopimeloyl-D-ala-D-ala in the cytosol_0. UDP-N-acetylglucosamine-N-acetylmuramyl-(pentapeptide)pyrophosphoryl-undecaprenol N-acetylglucosamine transferase (EC 2.4.1.227), encoded by AAA027L06_CDS_1953.